One subsystem of Path2Models BMID000000140669, a genome-scale metabolic model of Acaryochloris marina (strain MBIC 11017): 7 reactions and 6 genes.
The model assigns no subsystems; reactions are grouped by the KEGG pathway of their KEGG reaction, so a group may be only a fragment of its pathway. Arrows are two-way because the pipeline did not curate directions.

reaction | equation | compartment | EC | gene rule | PMID
trans-3-Chloro-2-propene-1-ol:NAD+ oxidoreductase | H(+) + NADH(2-) + trans-3-Chloroallyl aldehyde <-> 3-chloroprop-2-en-1-ol + NAD(+) | intracellular | 1.1.1.1 | AM1_0442 or AM1_2463 or AM1_D0148 | -
cis-3-chloro-2-propene-1-ol:NAD+ oxidoreductase | H(+) + NADH(2-) + cis-3-Chloroallyl aldehyde <-> cis-3-chloroprop-2-en-1-ol + NAD(+) | intracellular | 1.1.1.1 | AM1_0442 or AM1_2463 or AM1_D0148 | -
Chloroacetaldehyde:NAD+ oxidoreductase | 2 H(+) + NADH(2-) + chloroacetate <-> chloroacetaldehyde + H2O + NAD(+) | intracellular | 1.2.1.-, 1.2.1.3 | AM1_1336 or AM1_3110 | -
R05237 | H2O + trans-3-Chloroallyl aldehyde <-> 2 H(+) + 3-chloroacrylate | intracellular | 1.2.1.3 | AM1_1336 or AM1_3110 | -
R05238 | H2O + cis-3-Chloroallyl aldehyde <-> 2 H(+) + cis-3-Chloroacrylic acid | intracellular | 1.2.1.3 | AM1_1336 or AM1_3110 | -
1,2-Dichloroethane halidohydrolase | H2O + 1,2-dichloroethane <-> H(+) + 2-chloroethanol + Cl(-) | intracellular | 3.8.1.5 | MetaCyc_GCZJ_2767_MONOMER | -
Chloroacetic acid halidohydrolase | H(+) + glycolate + Cl(-) <-> chloroacetate + H2O | intracellular | 3.8.1.10, 3.8.1.2, 3.8.1.3, 3.8.1.9 | - | -

Genes: AM1_0442, AM1_2463, AM1_D0148, AM1_1336, AM1_3110, MetaCyc_GCZJ_2767_MONOMER

Subsystem: Chloroalkane and chloroalkene degradation